S1SBMLmodel (Benjamin-Reyes-S/MitoCore-curation-workflow): Boundary conditions - essential amino acids
Organism: Homo sapiens
9 reactions.

1. HIStiDF L-histidine transport via diffusion (extracellular to cytosol)
   L-Histidine [external] => L-Histidine [cytosol]

2. ILEtec L-isoleucine transport via diffusion (extracellular to cytosol)
   L-Isoleucine [external] => L-Isoleucine [cytosol]

3. LEUtec L-leucine transport via diffusion (extracellular to cytosol)
   L-Leucine [external] => L-Leucine [cytosol]

4. LYStiDF L-lysine transport via diffusion (extracellular to cytosol)
   L-Lysine [external] => L-Lysine [cytosol]

5. METtec L-methionine transport via diffusion (extracellular to cytosol)
   L-Methionine [external] => L-Methionine [cytosol]

6. PHEtec L-phenylalanine transport via diffusion (extracellular to cytosol)
   L-Phenylalanine [external] => L-Phenylalanine [cytosol]

7. r2534 L-threonine transport
   L-Threonine [external] => L-Threonine [cytosol] Closed in the default model.

8. TRPt L-tryptophan transport
   L-Tryptophan [external] => L-Tryptophan [cytosol]

9. VALtec L-valine transport via diffusion (extracellular to cytosol)
   L-Valine [external] => L-Valine [cytosol]